SRR9205944.asm1 (Gibbons-Lab/2021_microbiome_course_data): Murein Recycling
Organism: an organism or community that the file does not name
34 reactions and 17 genes.
The model file names no subsystems; reactions are grouped by the subsystem or pathway that their identifiers have in BiGG, VMH, KEGG or MetaCyc, so a group may be only a fragment of its pathway.

- D-Alanyl-D-alanine + H2O => 2 D-Alanine in the cytosol. D-alanine-D-alanine dipeptidase (EC 3.4.13.22), encoded by k141_109_39.
- L-alanine-D-glutamate <=> L-alanine-L-glutamate in the cytosol. L-alanyl-gamma-glutamate epimerase (EC 5.1.1.20), no gene assigned.
- L-alanine-L-glutamate + H2O => L-Alanine + L-Glutamate in the cytosol. L-alanyl-gamma-L-glutamate peptidase (EC 3.4.13.18), encoded by k141_67_41 or k141_76_12.
- H2O + Two disacharide linked murein units, pentapeptide crosslinked tetrapeptide (A2pm->D-ala) (middle of chain) => Two linked disacharide pentapeptide and tetrapeptide murein units (uncrosslinked, middle of chain) in the periplasm. Murein D,D-endopeptidase (murein5px4p) (periplasm), encoded by k141_76_32 or k141_86_18 or k141_96_43.
- H2O + Three disacharide linked murein units (tetrapeptide crosslinked tetrapeptide (A2pm->D-ala) & tetrapeptide corsslinked tetrapeptide (A2pm->D-ala)) (middle of chain) => Three disacharide linked murein units (tetrapeptide crosslinked tetrapeptide (A2pm->D-ala), one uncrosslinked tetrapaptide) (middle of chain) in the periplasm. Murein D,D-endopeptidase (murein4px4px4p) (periplasm), encoded by k141_76_32 or k141_86_18 or k141_96_43.
- Three disacharide linked murein units (tetrapeptide crosslinked tetrapeptide (A2pm->D-ala), one uncrosslinked tetrapaptide) (middle of chain) => N-Acetyl-D-glucosamine(anhydrous)N-Acetylmuramyl-tetrapeptide + Two disacharide linked murein units, tetrapeptide corsslinked tetrapeptide (A2pm->D-ala) (middle of chain) in the periplasm. Murein lytic transglycosylase (murein4px4p4p) (periplasm), encoded by k141_113_81 or k141_76_29 or k141_9_147.
- N-Acetyl-D-glucosamine(anhydrous)N-Acetylmuramyl-tetrapeptide + H2O => L-alanine-D-glutamate-meso-2,6-diaminoheptanedioate-D-alanine + N-Acetyl-D-glucosamine(anhydrous)N-Acetylmuramic acid in the periplasm. N-Acetyl-D-glucosamine(anhydrous)N-Acetylmuramyl-tetrapeptide amidase (periplasm), encoded by k141_3_4.
- L-alanine-D-glutamate-meso-2,6-diaminoheptanedioate-D-alanine + H2O => L-alanine-D-glutamate-meso-2,6-diaminoheptanedioate + D-Alanine in the periplasm. Tetrapeptide L,D-carboxypeptidase (periplasm), encoded by k141_96_43.
- N-Acetyl-D-glucosamine(anhydrous)N-Acetylmuramic acid [periplasm] + H+ [periplasm] => N-Acetyl-D-glucosamine(anhydrous)N-Acetylmuramic acid [cytosol] + H+ [cytosol]. GlcNAc-anhMurNAc transport in via proton symport (periplasm), encoded by k141_68_79.
- N-Acetyl-D-glucosamine(anhydrous)N-Acetylmuramic acid + H2O => N-Acetyl-D-glucosamine + 1,6-anhydrous-N-Acetylmuramate in the cytosol. N-Acetyl-D-glucosamine(anhydrous)N-Acetylmuramyl beta -1,4-N-acetylglucosaminidase, encoded by k141_118_111 or k141_60_24.
- N-Acetyl-D-glucosamine + ATP => N-Acetyl-D-glucosamine 6-phosphate + ADP + H+ in the cytosol. N-acetylglucosamine kinase (EC 2.7.1.59), no gene assigned.
- 1,6-anhydrous-N-Acetylmuramate + ATP + H2O => N-acetylmuramate 6-phosphate + ADP + H+ in the cytosol. 1,6-anhydrous-N-Acetylmuramate kinase, no gene assigned.
- N-Acetyl-D-glucosamine(anhydrous)N-Acetylmuramyl-tetrapeptide + H2O => D-Alanine + N-Acetyl-D-glucosamine(anhydrous)N-Acetylmuramyl-tripeptide in the periplasm. N-Acetyl-D-glucosamine(anhydrous)N-Acetylmuramyl-tetrapeptide L,D-carboxypeptidase (periplasmic), encoded by k141_96_43.
- N-Acetyl-D-glucosamine(anhydrous)N-Acetylmuramyl-tripeptide + H2O => L-alanine-D-glutamate-meso-2,6-diaminoheptanedioate + N-Acetyl-D-glucosamine(anhydrous)N-Acetylmuramic acid in the periplasm. N-Acetyl-D-glucosamine(anhydrous)N-Acetylmuramyl-tripeptide amidase (periplasm), encoded by k141_3_4.
- N-Acetyl-D-glucosamine(anhydrous)N-Acetylmuramyl-tripeptide [periplasm] + H+ [periplasm] => N-Acetyl-D-glucosamine(anhydrous)N-Acetylmuramyl-tripeptide [cytosol] + H+ [cytosol]. GlcNAc-anhMurNAc tripeptide transport in via proton symport (periplasm), encoded by k141_68_79.
- N-Acetyl-D-glucosamine(anhydrous)N-Acetylmuramyl-tripeptide + H2O => L-alanine-D-glutamate-meso-2,6-diaminoheptanedioate + N-Acetyl-D-glucosamine(anhydrous)N-Acetylmuramic acid in the cytosol. N-Acetyl-D-glucosamine(anhydrous)N-Acetylmuramyl-tripeptide amidase, encoded by k141_3_4.
- L-alanine-D-glutamate-meso-2,6-diaminoheptanedioate + ATP + UDP-N-acetylmuramate => ADP + H+ + Phosphate + UDP-N-acetylmuramoyl-L-alanyl-D-gamma-glutamyl-meso-2,6-diaminopimelate in the cytosol. UDP-N-acetylmuramate:L-alanyl-gamma-D-glutamyl-meso-diaminopimelate ligase, encoded by k141_56_27.
- N-Acetyl-D-glucosamine(anhydrous)N-Acetylmuramyl-tripeptide + H2O => N-Acetyl-D-glucosamine + 1,6-anhydrous-N-Acetylmuramyl-tripeptide in the cytosol. N-Acetyl-D-glucosamine(anhydrous)N-Acetylmuramyl-tripeptide beta -1,4-N-acetylglucosaminidase, encoded by k141_118_111 or k141_60_24.
- 1,6-anhydrous-N-Acetylmuramyl-tripeptide + H2O => L-alanine-D-glutamate-meso-2,6-diaminoheptanedioate + 1,6-anhydrous-N-Acetylmuramate in the cytosol. Anhydrous-N-Acetylmuramyl-tripeptide amidase, encoded by k141_3_4.
- N-Acetyl-D-glucosamine(anhydrous)N-Acetylmuramyl-tetrapeptide [periplasm] + H+ [periplasm] => N-Acetyl-D-glucosamine(anhydrous)N-Acetylmuramyl-tetrapeptide [cytosol] + H+ [cytosol]. GlcNAc-anhMurNAc tetrapeptide transport in via proton symport (periplasm), encoded by k141_68_79.
- N-Acetyl-D-glucosamine(anhydrous)N-Acetylmuramyl-tetrapeptide + H2O => L-alanine-D-glutamate-meso-2,6-diaminoheptanedioate-D-alanine + N-Acetyl-D-glucosamine(anhydrous)N-Acetylmuramic acid in the cytosol. N-Acetyl-D-glucosamine(anhydrous)N-Acetylmuramyl-tetrapeptide amidase, encoded by k141_3_4.
- L-alanine-D-glutamate-meso-2,6-diaminoheptanedioate-D-alanine + H2O => L-alanine-D-glutamate-meso-2,6-diaminoheptanedioate + D-Alanine in the cytosol. Tetrapeptide L,D-carboxypeptidase, encoded by k141_23_36.
- L-alanine-D-glutamate-meso-2,6-diaminoheptanedioate-D-alanine + ATP + UDP-N-acetylmuramate => ADP + H+ + Phosphate + UDP-N-acetylmuramoyl-L-alanyl-D-gamma-glutamyl-meso-2,6-diaminopimelate-D-alanine in the cytosol. UDP-N-acetylmuramate:L-alanyl-gamma-D-glutamyl-meso-diaminopimelate-D-alanine ligase, encoded by k141_56_27.
- H2O + UDP-N-acetylmuramoyl-L-alanyl-D-gamma-glutamyl-meso-2,6-diaminopimelate-D-alanine => D-Alanine + UDP-N-acetylmuramoyl-L-alanyl-D-gamma-glutamyl-meso-2,6-diaminopimelate in the cytosol. UDP-N-acetylmuramoyl-L-alanyl-D-gamma-glutamyl-meso-2,6-diaminopimelate-D-alanine L,D-carboxypeptidase, encoded by k141_23_36.
- N-Acetyl-D-glucosamine(anhydrous)N-Acetylmuramyl-tetrapeptide + H2O => D-Alanine + N-Acetyl-D-glucosamine(anhydrous)N-Acetylmuramyl-tripeptide in the cytosol. N-Acetyl-D-glucosamine(anhydrous)N-Acetylmuramyl-tetrapeptide L,D-carboxypeptidase, encoded by k141_23_36.
- N-Acetyl-D-glucosamine(anhydrous)N-Acetylmuramyl-tetrapeptide + H2O => N-Acetyl-D-glucosamine + 1,6-anhydrous-N-Acetylmuramyl-tetrapeptide in the cytosol. N-Acetyl-D-glucosamine(anhydrous)N-Acetylmuramyl-tetrapeptide beta -1,4-N-acetylglucosaminidase, encoded by k141_118_111 or k141_60_24.
- 1,6-anhydrous-N-Acetylmuramyl-tetrapeptide + H2O => L-alanine-D-glutamate-meso-2,6-diaminoheptanedioate-D-alanine + 1,6-anhydrous-N-Acetylmuramate in the cytosol. Anhydrous-N-Acetylmuramyl-tetrapeptide amidase, encoded by k141_3_4.
- 1,6-anhydrous-N-Acetylmuramyl-tetrapeptide + H2O => D-Alanine + 1,6-anhydrous-N-Acetylmuramyl-tripeptide in the cytosol. Anhydrous-N-Acetylmuramyl-tetrapeptide L,D-carboxypeptidase, encoded by k141_23_36.
- H2O + Two disacharide linked murein units, tetrapeptide corsslinked tetrapeptide (A2pm->D-ala) (middle of chain) => Two linked disacharide tetrapeptide murein units (uncrosslinked, middle of chain) in the periplasm. Murein D,D-endopeptidase (murein4px4p) (periplasm), encoded by k141_76_32 or k141_86_18 or k141_96_43.
- Two linked disacharide tetrapeptide murein units (uncrosslinked, middle of chain) => 2 N-Acetyl-D-glucosamine(anhydrous)N-Acetylmuramyl-tetrapeptide in the periplasm. Murein lytic transglycosylase (murein4p4p) (periplasm), encoded by k141_113_81 or k141_76_29 or k141_9_147.
- H2O + Two disacharide linked murein units, tripeptide crosslinked tripeptide (A2pm->A2pm) (middle of chain) => Two linked disacharide tripeptide murein units (uncrosslinked, middle of chain) in the periplasm. Murein L,D-endopeptidase (murein3px3p) (periplasm), encoded by k141_68_147 or k141_76_32 or k141_94_12.
- Two linked disacharide tripeptide murein units (uncrosslinked, middle of chain) => 2 N-Acetyl-D-glucosamine(anhydrous)N-Acetylmuramyl-tripeptide in the periplasm. Murein lytic transglycosylase (murein3p3p) (periplasm), encoded by k141_113_81 or k141_76_29 or k141_9_147.
- H2O + Two disacharide linked murein units, pentapeptide corsslinked tripeptide (A2pm->A2pm) (middle of chain) => Two linked disacharide pentapeptide and tripeptide murein units (uncrosslinked, middle of chain) in the periplasm. Murein L,D-endopeptidase (murein5px3p) (periplasm), encoded by k141_68_147 or k141_76_32 or k141_94_12.
- Two linked disacharide tetrapeptide and tripeptide murein units (uncrosslinked, middle of chain) => N-Acetyl-D-glucosamine(anhydrous)N-Acetylmuramyl-tripeptide + N-Acetyl-D-glucosamine(anhydrous)N-Acetylmuramyl-tetrapeptide in the periplasm. Murein lytic transglycosylase (murein4p3p) (periplasm), encoded by k141_113_81 or k141_76_29 or k141_9_147.

Genes: k141_23_36, k141_96_43, k141_3_4, k141_118_111, k141_60_24, k141_68_79, k141_109_39, k141_67_41, k141_76_12, k141_76_32, k141_86_18, k141_68_147, k141_94_12, k141_113_81, k141_76_29, k141_9_147, k141_56_27